Tryptophan metabolism in Thermomicrobium roseum (strain ATCC 27502 / DSM 5159 / P-2)
Subsystem of Path2Models BMID000000140558, a genome-scale metabolic model of Thermomicrobium roseum (strain ATCC 27502 / DSM 5159 / P-2). It holds 14 reactions and 17 genes.
The model assigns no subsystems; reactions are grouped by the KEGG pathway of their KEGG reaction, so a group may be only a fragment of its pathway. Arrows are two-way because the pipeline did not curate directions.

reaction | equation | compartment | EC | gene rule | PMID
(S)-3-Hydroxybutanoyl-CoA hydro-lyase | H2O + crotonoyl-CoA(4-) <-> (S)-3-hydroxybutanoyl-CoA(4-) | intracellular | 4.2.1.-, 4.2.1.116, 4.2.1.17, 4.2.1.55 | trd_1762 or trd_0041 or MetaCyc_GI0S_2302_MONOMER or MetaCyc_GI0S_284_MONOMER | -
(S)-3-Hydroxybutanoyl-CoA:NAD+ oxidoreductase | H(+) + NADH(2-) + acetoacetyl-CoA(4-) <-> (S)-3-hydroxybutanoyl-CoA(4-) + NAD(+) | intracellular | 1.1.1.157, 1.1.1.211, 1.1.1.35 | trd_A0098 | -
2-oxoadipate dehydrogenase complex | CoA + 2-oxoadipate(2-) + NAD(+) <-> NADH(2-) + CO(2) + glutaryl-CoA(5-) | intracellular | 1.2.1.52, 1.2.4.2, 1.8.1.4, 2.3.1.61 | trd_0562 | -
2-Amino-3-carboxymuconate semialdehyde carboxy-lyase | 2 H(+) + cis,cis-2-amino-3-(3-oxoprop-1-enyl)but-2-enedioate <-> CO(2) + 2-aminomuconic 6-semialdehyde | intracellular | 4.1.1.45 | trd_1095 or trd_1402 | -
Indole-3-acetaldehyde:NAD+ oxidoreductase | H2O + indole-3-acetaldehyde + NAD(+) <-> 2 H(+) + NADH(2-) + indole-3-acetate | intracellular | 1.2.1.3 | trd_1572 or trd_A0002 | -
Indole-3-acetamide amidohydrolase | H2O + indole-3-acetamide <-> NH4(+) + indole-3-acetate | intracellular | 3.5.1.4 | trd_0510 or MetaCyc_GI0S_2819_MONOMER or MetaCyc_GI0S_507_MONOMER | -
3-Indoleacetonitrile aminohydrolase | H(+) + indole-3-acetonitrile + 2 H2O <-> H(+) + NH4(+) + indole-3-acetate | intracellular | 3.5.5.1 | MetaCyc_GI0S_2765_MONOMER | -
Tryptamine:oxygen oxidoreductase(deaminating) | H(+) + H2O + dioxygen + tryptaminium <-> H(+) + NH4(+) + hydrogen peroxide + indole-3-acetaldehyde | intracellular | 1.4.3.21, 1.4.3.22, 1.4.3.4 | MetaCyc_GI0S_643_MONOMER | -
5-Hydroxytryptamine:oxygen oxidoreductase(deaminating)(flavin-containing) | H(+) + H2O + serotonin + dioxygen <-> H(+) + (5-hydroxyindol-3-yl)acetaldehyde + NH4(+) + hydrogen peroxide | intracellular | 1.4.3.21, 1.4.3.22, 1.4.3.4 | MetaCyc_GI0S_643_MONOMER | -
5-Hydroxyindoleacetaldehyde:NAD+ oxidoreductase | 2 H(+) + NADH(2-) + (5-hydroxyindol-3-yl)acetate <-> (5-hydroxyindol-3-yl)acetaldehyde + H2O + NAD(+) | intracellular | 1.2.1.3 | trd_1572 or trd_A0002 | -
5-hydroxyindoleacetaldehyde:oxygen oxidoreductase | H(+) + (5-hydroxyindol-3-yl)acetate + hydrogen peroxide <-> (5-hydroxyindol-3-yl)acetaldehyde + H2O + dioxygen | intracellular | 1.2.3.1 | trd_1572 or trd_A0002 | -
Acetyl-CoA:acetyl-CoA C-acetyltransferase | CoA + acetoacetyl-CoA(4-) <-> 2 acetyl-CoA(4-) | intracellular | 2.3.1.16, 2.3.1.9 | trd_0712 | -
S-Adenosyl-L-homocysteine:N-acetylserotonin O-methyltransferase | H(+) + melatonin + S-adenosyl-L-homocysteine <-> S-adenosyl-L-methionine + N-acetylserotonin | intracellular | 2.1.1.4 | MetaCyc_GI0S_1271_MONOMER | -
R04293 | H2O + quinolinate(2-) <-> cis,cis-2-amino-3-(3-oxoprop-1-enyl)but-2-enedioate | intracellular | - | - | -